One subsystem of Gut microbiome atlas model msp_0090, a genome-scale metabolic model of Alistipes putredinis (metagenomic species pangenome msp_0090): 14 reactions.
The model file names no subsystems; reactions are grouped by the subsystem or pathway that their identifiers have in BiGG, VMH, KEGG or MetaCyc, so a group may be only a fragment of its pathway.

reaction | equation | compartment | EC | gene rule | PMID
GTP 7,8-8,9-dihydrolase | H2O + GTP -> Formamidopyrimidine nucleoside triphosphate | cytosol | 3.5.4.16 | - | -
Formamidopyrimidine nucleoside triphosphate 7,8-8,9-dihydrolase | H2O + Formamidopyrimidine nucleoside triphosphate <-> Formate + H+ + 2,5-Diaminopyrimidine nucleoside triphosphate | cytosol | 3.5.4.16 | - | -
GTP 7,8-8,9-dihydrolase | 2,5-Diaminopyrimidine nucleoside triphosphate <-> 2,5-Diamino-6-(5'-triphosphoryl-3',4'-trihydroxy-2'-oxopentyl)- amino-4-oxopyrimidine | cytosol | 3.5.4.16, 6.-.-.- | - | -
2-Amino-4-hydroxy-6-(erythro-1,2,3-trihydroxypropyl) | 2,5-Diamino-6-(5'-triphosphoryl-3',4'-trihydroxy-2'-oxopentyl)- amino-4-oxopyrimidine -> H2O + 7,8-Dihydroneopterin 3'-triphosphate | cytosol | 3.5.4.16 | - | -
2-Amino-4-hydroxy-6-(erythro-1,2,3-trihydroxypropyl) | 7,8-Dihydroneopterin 3'-triphosphate <-> H+ + Triphosphate + 6-Pyruvoyltetrahydropterin | cytosol | 4.2.3.12 | - | -
2-Amino-4-hydroxy-6-(erythro-1,2,3-trihydroxypropyl) | 3 H2O + 7,8-Dihydroneopterin 3'-triphosphate -> 3 Phosphate + 3 H+ + Dihydroneopterin | cytosol | 3.1.3.1 | - | -
2-Amino-4-hydroxy-6-(D-erythro-1,2,3-trihydroxypropyl)-7,8- | Dihydroneopterin <-> Glycolaldehyde + 6-hydroxymethyl dihydropterin | cytosol | 4.1.2.25 | - | -
2-Amino-4-hydroxy-6-hydroxymethyl-7,8-dihydropteridine:4- | ABEE + 6-hydroxymethyl dihydropterin -> H2O + Dihydropteroate | cytosol | 2.5.1.15 | - | -
7,8-dihydropteroate:L-glutamate ligase (ADP-forming) | ATP + L-Glutamate + Dihydropteroate -> ADP + Phosphate + H+ + Dihydrofolate | cytosol | 6.3.2.12, 6.3.2.17 | - | -
ATP:2-amino-4-hydroxy-6-hydroxymethyl-7,8-dihydropteridine | ATP + 6-hydroxymethyl dihydropterin -> AMP + 2-Amino-4-hydroxy-6-hydroxymethyl-7-8-dihydropteridinediphosphate | cytosol | 2.7.6.3 | - | -
2-Amino-4-hydroxy-6-hydroxymethyl-7,8-dihydropteridine- | ABEE + 2-Amino-4-hydroxy-6-hydroxymethyl-7-8-dihydropteridinediphosphate -> PPi + Dihydropteroate | cytosol | 2.5.1.15 | - | -
chorismate:L-glutamine aminotransferase | L-Glutamine + Chorismate -> L-Glutamate + ADC | cytosol | 2.6.1.85 | - | -
Tetrahydrofolate:L-glutamate gamma-ligase (ADP-forming) | ATP + L-Glutamate + Tetrahydrofolate -> ADP + Phosphate + H+ + THF-L-glutamate | cytosol | 6.3.2.17 | - | -
4-amino-4-deoxychorismate pyruvate-lyase | ADC -> Pyruvate + H+ + ABEE | cytosol | 4.1.3.38 | - | -

Subsystem: Folate biosynthesis